AGORA2 Staphylococcus aureus subsp aureus 21269: Reactions with no subsystem
Organism: Staphylococcus aureus subsp aureus 21269
15 reactions and 22 genes.

1. ATP synthase (four protons for one ATP), EC 3.6.3.14
   ADP [cytosol] + 4 H+ [extracellular space] + phosphate [cytosol] => ATP [cytosol] + H2O [cytosol] + 3 H+ [cytosol]
   Genes: SA21269_RS17695 and unknown genes and SA21269_RS17700 and SA21269_RS17690 and unknown genes and SA21269_RS17680 and SA21269_RS17685
   MetaNetX MNXR81785

2. cytochrome oxidase bd (ubiquinol-8: 2 protons), EC 1.10.3.14
   2 H+ [cytosol] + 0.5 O2 [cytosol] + Ubiquinol-8 [cytosol] => H2O [cytosol] + 2 H+ [extracellular space] + Ubiquinone-8 [cytosol]
   Genes: 904749.3.1310_19.peg or 904749.3.1311_19.peg or 904749.3.1312_17.peg
   MetaNetX MNXR55178

3. hydrogenase (ubiquinone-8: 2 protons), EC 1.12.99.6
   Hydrogen [cytosol] + 2 H+ [cytosol] + Ubiquinone-8 [cytosol] => 2 H+ [extracellular space] + Ubiquinol-8 [cytosol]
   Genes: unknown genes and SA21269_RS10760 and unknown genes
   MetaNetX MNXR69266

4. NADH dehydrogenase (ubiquinone-8 ), EC 1.6.5.3
   H+ + NADH + Ubiquinone-8 => NAD+ + Ubiquinol-8  (cytosol)
   Genes: (SA21269_RS04185 or SA21269_RS04200) or SA21269_RS11065
   MetaNetX MNXR83430

5. Nitrate reductase (Ubiquinol-8), EC 1.7.99.4
   2 H+ [cytosol] + Nitrate [cytosol] + Ubiquinol-8 [cytosol] => H2O [cytosol] + 2 H+ [extracellular space] + Nitrite [cytosol] + Ubiquinone-8 [cytosol]
   Genes: 904749.3.941_3.peg or 904749.3.942_4.peg or 904749.3.943_2.peg or 904749.3.944_1.peg
   MetaNetX MNXR55771

6. nitrite Reductase (NADH), EC 1.7.1.15
   5 H+ + 3 NADH + Nitrite => 2 H2O + 3 NAD+ + Ammonium  (cytosol)
   Genes: 904749.3.946_52.peg or 904749.3.947_49.peg
   MetaNetX MNXR83471

7. Nitrite reductase (NADP), EC 1.7.1.4
   5 H+ + 3 NADPH + Nitrite => 2 H2O + 3 NADP+ + Ammonium  (cytosol)
   Genes: 904749.3.946_52.peg or 904749.3.947_49.peg
   MetaNetX MNXR83472

8. Cytochrome oxidase, proton pump (Menaquinol), EC 1.10.3.12
   4 H+ [cytosol] + Menaquinol 8 [cytosol] + 0.5 O2 [cytosol] => H2O [cytosol] + 4 H+ [extracellular space] + Menaquinone 8 [cytosol]
   Genes: 904749.3.1337_12.peg or 904749.3.1338_11.peg or 904749.3.1339_9.peg or 904749.3.1340_10.peg

9. NADH dehydrogenase (menaquinone-8 & 0 protons), EC 1.6.5.3
   H+ + Menaquinone 8 + NADH => Menaquinol 8 + NAD+  (cytosol)
   Genes: (SA21269_RS04200 or SA21269_RS04185) or SA21269_RS11065
   MetaNetX MNXR83428

10. cytochrome oxidase bd (menaquinol-8: 2 protons), EC 1.10.3.12
   2 H+ [cytosol] + Menaquinol 8 [cytosol] + 0.5 O2 [cytosol] => H2O [cytosol] + 2 H+ [extracellular space] + Menaquinone 8 [cytosol]
   Genes: 904749.3.1310_19.peg or 904749.3.1311_19.peg or 904749.3.1312_17.peg
   MetaNetX MNXR68616

11. bio1
   0.0079397 10-Formyltetrahydrofolate + 0.0079397 2-Demethylmenaquinone 8 + 0.0079397 5-Methyltetrahydrofolate + 0.0079397 acyl carrier protein + 0.0018061 Peptidoglycan polymer (n subunits) + 0.0079397 Adenosylcobalamin + 0.0018061 Anteisoheptadecanoyllipoteichoic acid (n=24), linked, unsubstituted + 0.0018061 Anteisoheptadecanoyllipoteichoic acid (n=24), linked, N-acetyl-D-glucosamine + 0.0018061 Anteisoheptadecanoyllipoteichoic acid (n=24), linked, D-alanine substituted + 0.0018061 Anteisoheptadecanoyllipoteichoic acid (n=24), linked, glucose substituted + 0.26756 L-alanine + 0.0079397 S-Adenosyl-L-methionine + 0.1934 L-arginine + 0.14833 L-asparagine + 0.14833 L-aspartate + 41.2914 ATP + 0.0079397 calcium(2+) + 0.0079397 Chloride + 0.0085871 cardiolipin (tetraoctadecanoyl, n-C18:0) + 0.0085871 cardiolipin (14-methyl-hexadecanoyl, anteiso-C17) + 0.0085871 cardiolipin (15-methyl-hexadecanoyl, iso-C17) + 0.0079397 CoA + 0.0079397 Co2+ + 0.026124 CTP + 0.0079397 Cu2+ + 0.056954 L-cysteine + 0.018089 dATP + 0.0087892 dCTP + 0.0087892 dGTP + DNA replication + 0.018089 dTTP + 0.0079397 FAD + 0.0079397 Fe2+ + 0.0079397 Fe3+ + 0.261 L-glutamine + 0.261 L-glutamate + 0.40933 Glycine + 0.0018061 glycerol teichoic acid (n=45), linked, unsubstituted + 0.0018061 glycerol teichoic acid (n=45), linked, D-ala substituted + 0.0018061 glycerol teichoic acid (n=45), linked, glucose substituted + 0.0079397 Reduced glutathione + 0.042403 GTP + 41.257 H+ + 0.081948 L-histidine + 0.0018061 Isoheptadecanoyllipoteichoic acid (n=24), linked, unsubstituted + 0.0018061 Isoheptadecanoyllipoteichoic acid (n=24), linked, N-acetyl-D-glucosamine + 0.0018061 Isoheptadecanoyllipoteichoic acid (n=24), linked, D-alanine substituted + 0.0018061 Isoheptadecanoyllipoteichoic acid (n=24), linked, glucose substituted + 0.27043 L-isoleucine + 0.0079397 potassium + 0.34746 L-leucine + 0.3237 L-lysine + 0.1135 L-methionine + 0.0079397 magnesium + 0.0079397 Mn2+ + 0.0079397 Menaquinone 8 + 0.0079397 NAD+ + 0.0079397 NADP+ + 0.0085871 phosphatidylethanolamine (dioctadecanoyl, n-C18:0) + 0.0085871 Phosphatidylethanolamine (14-methyl-hexadecanoyl, anteiso-C17) + 0.0085871 Phosphatidylethanolamine (15-methyl-hexadecanoyl, iso-C17) + 0.0085871 Phosphatidylglycerol (dioctadecanoyl, n-C18:0) + 0.0085871 Phosphatidylglycerol (14-methyl-hexadecanoyl, anteiso-C17) + 0.0085871 Phosphatidylglycerol (15-methyl-hexadecanoyl, iso-C17) + 0.17619 L-phenylalanine + 0.0079397 Protoheme + 0.16103 L-proline + Protein biosynthesis + 0.0079397 Putrescine + 0.0079397 Pyridoxal 5-phosphate + 0.0079397 Ubiquinone-8 + 0.0079397 Riboflavin + RNA transcription + 0.21675 L-serine + 0.0079397 Siroheme + 0.0079397 sulfate + 0.0079397 Spermidine + 0.0018061 Stearoyllipoteichoic acid (n=24), linked, unsubstituted + 0.0018061 Stearoyllipoteichoic acid (n=24), linked, N-acetyl-D-glucosamine + 0.0018061 Stearoyllipoteichoic acid (n=24), linked, D-alanine substituted + 0.0018061 Stearoyllipoteichoic acid (n=24), linked, glucose substituted + 0.0018061 minor teichoic acid (acetylgalactosamine glucose phosphate, n=30) + 0.0079397 5,6,7,8-Tetrahydrofolate + 0.0079397 Thiamine diphosphate + 0.18684 L-threonine + 0.054496 L-tryptophan + 0.11104 L-tyrosine + 0.0018061 Undecaprenyl diphosphate + 0.028225 UTP + 0.30772 L-valine + 0.0079397 Zinc => 0.0072242 Peptidoglycan polymer (n-1 subunits) + 41.257 ADP + 0.0079397 apoprotein + Produced biomass + 0.0079397 Cobinamide + 0.0079397 5,6-Dimethylbenzimidazole + 45.354 H2O + 41.2491 phosphate + 0.1849 Diphosphate  (cytosol)

12. Nitrate reductase (Menaquinol-8), EC 1.7.99.4
   2 H+ [cytosol] + Menaquinol 8 [cytosol] + Nitrate [cytosol] => H2O [cytosol] + 2 H+ [extracellular space] + Menaquinone 8 [cytosol] + Nitrite [cytosol]
   Genes: 904749.3.941_3.peg or 904749.3.942_4.peg or 904749.3.943_2.peg or 904749.3.944_1.peg
   MetaNetX MNXR69545

13. Trimethylamine N-oxide reductase (menaquinol 8), EC 1.6.6.9
   H+ + Menaquinol 8 + Trimethylamine N-oxide => H2O + Menaquinone 8 + trimethylamine  (cytosol)
   MetaNetX MNXR26708

14. NADH dehydrogenase (demethylmenaquinone-8 & 0 protons), EC 1.6.5.3
   2-Demethylmenaquinone 8 + H+ + NADH => 2-Demethylmenaquinol 8 + NAD+  (cytosol)
   Genes: (SA21269_RS04185 or SA21269_RS04200) or SA21269_RS11065
   MetaNetX MNXR26765

15. Trimethylamine N-oxide reductase (demethylmenaquinol 8), EC 1.6.6.9
   2-Demethylmenaquinol 8 + H+ + Trimethylamine N-oxide => 2-Demethylmenaquinone 8 + H2O + trimethylamine  (cytosol)
   MetaNetX MNXR26771

Genes: SA21269_RS17695, SA21269_RS17700, SA21269_RS17690, SA21269_RS17680, SA21269_RS17685, 904749.3.1337_12.peg, 904749.3.1338_11.peg, 904749.3.1339_9.peg, 904749.3.1340_10.peg, 904749.3.1310_19.peg, 904749.3.1311_19.peg, 904749.3.1312_17.peg, SA21269_RS10760, SA21269_RS04200, SA21269_RS04185, SA21269_RS11065, 904749.3.941_3.peg, 904749.3.942_4.peg, 904749.3.943_2.peg, 904749.3.944_1.peg, 904749.3.946_52.peg, 904749.3.947_49.peg